Escherichia_coli_str_K_12_substr_MG1655.mat&Lactobacillus_plantarum_JDM1.mat (Aruldoss-Immanuel/Community_model), a genome-scale metabolic model of Escherichia coli: subsystems with one or two reactions

1. 4-Nitrophenyl phosphate phosphohydrolase
   4-nitrophenyl phosphate(2-) + H2O -> H+ + phosphate + 4-Hydroxynitrobenzene, p-Nitrophenol  (unknownCompartment1)
   Genes: 511145.12.peg.395_org1
2. Acylamide aminohydrolase
   Benzamide + H2O -> benzoate + Ammonium  (unknownCompartment2)
   Genes: 644042.15.peg.366_org2
Subsystem: Aminobenzoate degradation

1. 2-Aminoadipate 6-semialdehyde
   L-allysine -> H2O + H+ + 1-piperideine-6-carboxylate  (unknownCompartment1)
Subsystem: Tropane, piperidine and pyridine alkaloid biosynthesis

1. Aminobutyraldehyde Dehydrogenase
   4-Aminobutanal + H2O + NAD+ -> 4-Aminobutanoate + 2 H+ + NADH  (unknownCompartment1)
   Genes: 511145.12.peg.1509_org1
2. Aspartate 1-Decarboxylase
   L-aspartate(1-) + H+ -> beta-alanine + CO2  (unknownCompartment1)
   Genes: 511145.12.peg.134_org1
Subsystem: beta-Alanine metabolism

1. aldehyde dehydrogenase (formaldehyde, NAD)
   formaldehyde + H2O + NAD+ -> Formate + 2 H+ + NADH  (unknownCompartment1)
Subsystem: Methane metabolism

1. RE1944C
   ATP + Lipoate <-> lipoyl-AMP(1-) + Diphosphate  (unknownCompartment1)
   Genes: 511145.12.peg.4534_org1 and 511145.12.peg.4535_org1
2. RE1944C
   ATP + Lipoate <-> lipoyl-AMP(1-) + Diphosphate  (unknownCompartment2)
   Genes: 644042.15.peg.2264_org2 or 644042.15.peg.407_org2 or 644042.15.peg.2189_org2
Subsystem: Lipoate metabolism

1. Selenophosphate Synthase
   ATP + H2O + Selenide -> AMP + phosphate + Selenophosphate  (unknownCompartment1)
   Genes: 511145.12.peg.1837_org1
Subsystem: Selenoamino acid metabolism

1. Acetyl-CoA:acetoacetyl-CoA transferase, alpha subunit (EC 2.8.3.8)
   Naphthyl-2-methyl-succinic acid + Succinyl-CoA <-> Naphthyl-2-methyl-succinyl-CoA + Succinate  (unknownCompartment1)
   Genes: 511145.12.peg.1765_org1 or (511145.12.peg.2310_org1 and 511145.12.peg.2311_org1)
Subsystem: Naphthalene degradation

1. 2 aminoethylphosphonate pyruvate transaminase
   (2-Aminoethyl)phosphonate + pyruvate -> L-alanine + Phosphonoacetaldehyde  (unknownCompartment2)
   Genes: 644042.15.peg.594_org2
Subsystem: Phosphonate and phosphinate metabolism

1. phosphonoacetaldehyde hydrolase
   H2O + Phosphonoacetaldehyde -> acetaldehyde + phosphate  (unknownCompartment2)
   Genes: 644042.15.peg.595_org2
Subsystem: Aminophosphonate metabolism